AGORA2 Helicobacter pylori GAM245Ai: Exchange/demand reaction
Organism: Helicobacter pylori GAM245Ai
124 reactions and 104 genes.
Reactions are grouped by the subsystem they have in other AGORA2 strains.

1. Demand for ATP, Cytosolic
   ATP + H2O → ADP + H+ + phosphate  (cytoplasm)
   MetaNetX MNXR892

2. DNA replication
   → DNA replication  (cytoplasm)
   Genes: (WP_001946052.1 or HMPREF1408_RS06735) and unknown gene and HMPREF1408_RS08515 and HMPREF1408_RS03145 and unknown gene and (HMPREF1408_RS10245 or WP_001946605.1) and unknown gene and HMPREF1408_RS09035 and unknown gene and HMPREF1408_RS03830 and HMPREF1408_RS06960 and (HMPREF1408_RS04755 or WP_000482439.1) and (HMPREF1408_RS09835 or HMPREF1408_RS08155 or WP_001946536.1) and unknown genes and (WP_001946567.1 or HMPREF1408_RS10035) and HMPREF1408_RS10250 and unknown genes

3. Protein biosynthesis
   → Protein biosynthesis  (cytoplasm)
   Genes: HMPREF1408_RS03405 and HMPREF1408_RS07205 and HMPREF1408_RS06230 and HMPREF1408_RS02575 and HMPREF1408_RS02475 and HMPREF1408_RS02565 and HMPREF1408_RS06985 and HMPREF1408_RS09665 and HMPREF1408_RS02545 and HMPREF1408_RS08270 and HMPREF1408_RS02730 and HMPREF1408_RS02520 and HMPREF1408_RS08890 and HMPREF1408_RS08595 and HMPREF1408_RS06395 and HMPREF1408_RS02455 and HMPREF1408_RS04805 and HMPREF1408_RS05315 and HMPREF1408_RS08670 and HMPREF1408_RS02555 and HMPREF1408_RS02590 and HMPREF1408_RS03135 and HMPREF1408_RS02725 and HMPREF1408_RS07630 and HMPREF1408_RS02570 and HMPREF1408_RS02580 and unknown gene and HMPREF1408_RS02540 and HMPREF1408_RS02480 and HMPREF1408_RS05585 and HMPREF1408_RS02515 and HMPREF1408_RS02510 and HMPREF1408_RS07730 and (WP_025454742.1 or HMPREF1408_RS06005) and HMPREF1408_RS04750 and HMPREF1408_RS08590 and HMPREF1408_RS10190 and HMPREF1408_RS02525 and HMPREF1408_RS07735 and HMPREF1408_RS02715 and HMPREF1408_RS02500 and HMPREF1408_RS05665 and HMPREF1408_RS09385 and HMPREF1408_RS05320 and HMPREF1408_RS09150 and HMPREF1408_RS02710 and HMPREF1408_RS02595 and HMPREF1408_RS08335 and HMPREF1408_RS04760 and HMPREF1408_RS02465 and HMPREF1408_RS02960 and HMPREF1408_RS03680 and HMPREF1408_RS02505 and unknown gene and HMPREF1408_RS03460 and unknown gene and HMPREF1408_RS02560 and HMPREF1408_RS08900 and HMPREF1408_RS09625 and HMPREF1408_RS02735 and HMPREF1408_RS08920 and HMPREF1408_RS02760 and HMPREF1408_RS09660 and HMPREF1408_RS02470 and (WP_001945587.1 or HMPREF1408_RS03870) and HMPREF1408_RS04655 and HMPREF1408_RS08965 and HMPREF1408_RS08285 and HMPREF1408_RS02585 and HMPREF1408_RS06430 and HMPREF1408_RS04105 and HMPREF1408_RS04395 and HMPREF1408_RS02550 and HMPREF1408_RS05810 and HMPREF1408_RS02535 and HMPREF1408_RS02530 and HMPREF1408_RS05305

4. RNA transcription
   → RNA transcription  (cytoplasm)
   Genes: (WP_025454795.1 or HMPREF1408_RS09685) and HMPREF1408_RS03020 and HMPREF1408_RS02720 and (HMPREF1408_RS03700 or WP_025454694.1) and HMPREF1408_RS02460 and unknown gene and HMPREF1408_RS09325 and unknown genes and HMPREF1408_RS08915 and (HMPREF1408_RS08970 or WP_001936629.1) and unknown gene and HMPREF1408_RS02720

Boundary reactions, cytoplasm, leaves the system: 4-Hydroxy-benzyl alcohol; 5-deoxyribose; 5-Methylthio-D-ribose; S-Adenosyl-4-methylthio-2-oxobutanoate; Sodium; Biotin; 5-Deoxyadenosine; L-homocysteine.

Boundary reactions, cytoplasm, both ways: 4,5-dihydroxy-2,3-pentanedione; Produced biomass; Sulfur.

Boundary reactions, extracellular, both ways: 7-Aminoclonazepam; chenodeoxycholate; Acetate; Acetoacetate; Adenosylcobalamin; 2-Oxoglutarate; L-alanine; L-alanyl-L-aspartate; L-alanyl-L-glutamine; L-alanyl-L-glutamate; L-alanylglycine; L-alanyl-L-histidine; L-alanyl-L-leucine; L-alanyl-L-threonine; 7-Amino Nitrozepam; D-Arabinose; L-arginine; L-asparagine; L-aspartate; Biotin; Butyrate; benzoate; Benzamide; calcium(2+); L-cysteinylglycine; Chloramphenicol; Cholate; Chloride; Carbon dioxide; Co2+; Cu2+; L-cysteine; Clonazepam; deoxycholic acid; glycochenodeoxycholate; Fe2+; Fe3+; Folate; Fumarate; D-Galactose; glycocholate; D-glucose; D-gluconate; L-glutamine; L-glutamate; Glycine; Glycyl-L-asparagine; Glycyl-L-aspartate; glycine betaine; Glycerol; Gly-Cys; Glycyl-L-glutamine; Glycyl-L-glutamate; Glycylleucine; Glycyl-L-methionine; Glycylphenylalanine; Glycylproline; Glycyl-L-tyrosine; proton; Water; Hydrogen sulfide; L-histidine; Hypoxanthine; L-isoleucine; potassium; L-lactate; L-leucine; L-lysine; L-malate; D-Methionine; L-methionine; L-methionyl-L-alanine; L-methionine-R-sulfoxide; L-Methionine Sulfoxide; magnesium; Mn2+; Menaquinone 8; Sodium; Nicotinamide; Nitrosochloramphenicol; Ammonium; nickel; Nitrite; Nitrazepam, Benzalin, Neozepam; O2; L-phenylalanine; Protoheme; hydrogenphosphate; Pimelate; (R)-Pantothenate; Diphosphate; L-proline; Putrescine; Pyridoxine; Pyruvate; Riboflavin; L-serine; sulfate; Spermidine; Succinate; Taurine; taurocholate; taurochenodeoxycholate; Taurodeoxycholic acid; Thiamin; Thymidine; Urea; L-valine; Zinc.